# Cardiolipin Biosynthesis CL(i-14:0/i-16:0/a-25:0/i-16:0) (SMP0063055, PW064014)

Organism: Homo sapiens
Category: Disease

## Description
Cardiolipin (CL) is an important component of the inner mitochondrial membrane where it constitutes about 20% of the total lipid composition. It is essential for the optimal function of numerous enzymes that are involved in mitochondrial energy metabolism. (Wikipedia) Cardiolipin biosynthesis occurs mainly in the mitochondria, but there also exists an alternative synthesis route for CDP-diacylglycerol that takes place in the endoplasmic reticulum. This second route may supplement this pathway. All membrane-localized enzymes are coloured dark green in the image. First, dihydroxyacetone phosphate (or glycerone phosphate) from glycolysis is used by the cytosolic enzyme glycerol-3-phosphate dehydrogenase [NAD(+)] to synthesize sn-glycerol 3-phosphate. Second, the mitochondrial outer membrane enzyme glycerol-3-phosphate acyltransferase esterifies an acyl-group to the sn-1 position of sn-glycerol 3-phosphate to form 1-acyl-sn-glycerol 3-phosphate (lysophosphatidic acid or LPA). Third, the enzyme 1-acyl-sn-glycerol-3-phosphate acyltransferase converts LPA into phosphatidic acid (PA or 1,2-diacyl-sn-glycerol 3-phosphate) by esterifying an acyl-group to the sn-2 position of the glycerol backbone. PA is then transferred to the inner mitochondrial membrane to continue cardiolipin synthesis. Fourth, magnesium-dependent phosphatidate cytidylyltransferase catalyzes the conversion of PA into CDP-diacylglycerol. Fifth, CDP-diacylglycerol--glycerol-3-phosphate 3-phosphatidyltransferase synthesizes phosphatidylglycerophosphate (PGP). Sixth, phosphatidylglycerophosphatase and protein-tyrosine phosphatase dephosphorylates PGP to form phosphatidylglycerol (PG). Last, cardiolipin synthase catalyzes the synthesis of cardiolipin by transferring a phosphatidyl group from a second CDP-diacylglycerol to PG. It requires a divalent metal cation cofactor. Newly synthesized cardiolipins undergo remodeling, a process carried out by the enzyme tafazzin. A mutated tafazzin gene disrupts this post-synthetic remodeling and causes Barth syndrome (BTHS), an X-linked human disease (PMID: 16973164). BTHS patients seem to lack acyl specificity and consequently, many potential cardiolipin species can exist (PMID: 16226238).

## Reactions and transport
1. NADH + Dihydroxyacetone phosphate + Hydrogen Ion => NAD + Glycerol 3-phosphate; catalysed by Glycerol-3-phosphate dehydrogenase [NAD(+)], cytoplasmic (GPD1)
2. Isotetradecanoyl-CoA + Glycerol 3-phosphate => Coenzyme A + LPA(i-14:0/0:0); catalysed by Glycerol-3-phosphate acyltransferase 1, mitochondrial (GPAM)
3. LPA(i-14:0/0:0) + Isohexadecanoyl-CoA => Coenzyme A + PA(i-14:0/i-16:0); catalysed by 1-acyl-sn-glycerol-3-phosphate acyltransferase epsilon (AGPAT5)
4. Cytidine triphosphate + PA(i-14:0/i-16:0) => CDP-DG(i-14:0/i-16:0) + Pyrophosphate; catalysed by Phosphatidate cytidylyltransferase 2 (CDS2); EC 2.7.7.41
5. CDP-DG(i-14:0/i-16:0) + Glycerol 3-phosphate => Cytidine monophosphate + PGP(i-14:0/i-16:0); catalysed by CDP-diacylglycerol--glycerol-3-phosphate 3-phosphatidyltransferase, mitochondrial (PGS1); EC 2.7.8.5
6. Water + PGP(i-14:0/i-16:0) => PG(i-14:0/i-16:0) + Phosphate; catalysed by Phosphatidylglycerophosphatase and protein-tyrosine phosphatase 1 (PTPMT1)
7. PG(i-14:0/i-16:0) + CDP-DG(a-25:0/i-16:0) => Cytidine monophosphate + CL(i-14:0/i-16:0/a-25:0/i-16:0); catalysed by Cardiolipin synthase (CRLS1)

## Linked pathways
Glycolysis via Dihydroxyacetone phosphate

## Proteins
Phosphatidate cytidylyltransferase 2 (CDS2, O95674); Cardiolipin synthase (CRLS1, Q9UJA2); CDP-diacylglycerol--glycerol-3-phosphate 3-phosphatidyltransferase, mitochondrial (PGS1, Q32NB8); Glycerol-3-phosphate acyltransferase 1, mitochondrial (GPAM, Q9HCL2); Glycerol-3-phosphate dehydrogenase [NAD(+)], cytoplasmic (GPD1, P21695); Phosphatidylglycerophosphatase and protein-tyrosine phosphatase 1 (PTPMT1, Q8WUK0); 1-acyl-sn-glycerol-3-phosphate acyltransferase epsilon (AGPAT5, Q9NUQ2)

## Metabolites
CDP-DG(a-25:0/i-16:0); CDP-DG(i-14:0/i-16:0); CL(i-14:0/i-16:0/a-25:0/i-16:0); Coenzyme A; Cytidine monophosphate; Cytidine triphosphate; Dihydroxyacetone phosphate; Glycerol 3-phosphate; Hydrogen Ion; Isohexadecanoyl-CoA; Isotetradecanoyl-CoA; LPA(i-14:0/0:0); NAD; NADH; PA(i-14:0/i-16:0); PG(i-14:0/i-16:0); PGP(i-14:0/i-16:0); Phosphate; Pyrophosphate; Water

## References
PMID 16678169, PMID 21173190, PMID 22409430, PMID 18238778, PMID 16460752, PMID 24549054, PMID 7772607, PMID 14702039, PMID 17974005